One subsystem of Milne2011 - Genome-scale metabolic network of Clostridium beijerinckii (iCB925) (MathCancer/PhysiCell), a genome-scale metabolic model of an organism or community that the file does not name: 67 reactions and 51 genes.
The model file names no subsystems; reactions are grouped by the subsystem or pathway that their identifiers have in BiGG, VMH, KEGG or MetaCyc, so a group may be only a fragment of its pathway.

1. Adenylate kinase, EC 2.7.4.3
   amp + atp => 2 adp  (cytoplasm)
   Genes: Cbei_0172

2. Adenine phosphoribosyltransferase, EC 2.4.2.7, 2.4.2.8
   amp + ppi <=> ade + prpp  (cytoplasm)
   Genes: Cbei_1539 or Cbei_4228

3. Adenine deaminase, EC 3.5.4.2
   ade + h2o + h => hxan + nh4  (cytoplasm)
   Genes: Cbei_1277 or Cbei_1975

4. Hypoxanthine dehydrogenase, EC 1.17.1.4
   h2o + hxan + nad => h + nadh + xan  (cytoplasm)
   Genes: Cbei_1984

5. Xanthine phosphoribosyltransferase, EC 2.4.2.22, 2.4.2.8
   prpp + xan => ppi + xmp  (cytoplasm)
   Genes: Cbei_0099 or Cbei_4228

6. 5'-nucleotidase (XMP), EC 3.1.3.5
   h2o + xmp => pi + xtsn  (cytoplasm)
   Genes: Cbei_1007 or Cbei_0635

7. Purine-nucleoside phosphorylase (Xanthosine), EC 2.4.2.-, 2.4.2.1
   pi + xtsn => r1p + xan  (cytoplasm)
   Genes: Cbei_3125 or Cbei_4142

8. Purine-nucleoside phosphorylase (Adenosine), EC 2.4.2.1
   adn + pi <=> ade + r1p  (cytoplasm)
   Genes: Cbei_3125 or Cbei_4142

9. Purine-nucleoside phosphorylase (Deoxyadenosine), EC 2.4.2.1
   dad-2 + pi <=> 2dr1p + ade  (cytoplasm)
   Genes: Cbei_3125 or Cbei_4142

10. Purine-nucleoside phosphorylase (Deoxyguanosine), EC 2.4.2.1, 2.4.2.4
   dgsn + pi <=> 2dr1p + gua  (cytoplasm)
   Genes: Cbei_3125 or Cbei_4143

11. Guanine deaminase, EC 3.5.4.3
   gua + h2o + h => nh4 + xan  (cytoplasm)
   Genes: Cbei_1972

12. Guanine phosphoribosyltransferase, EC 2.4.2.22, 2.4.2.7, 2.4.2.8
   gmp + ppi <=> gua + prpp  (cytoplasm)
   Genes: Cbei_0099 or Cbei_4228

13. Hypoxanthine phosphoribosyltransferase (Hypoxanthine), EC 2.4.2.8
   hxan + prpp => imp + ppi  (cytoplasm)
   Genes: Cbei_0099 or Cbei_4228

14. 5'-nucleotidase (IMP), EC 3.1.3.5, 3.1.3.99
   h2o + imp => ins + pi  (cytoplasm)
   Genes: Cbei_1007 or Cbei_0636

15. Purine-nucleoside phosphorylase (Inosine), EC 2.4.2.1, 2.4.2.15
   ins + pi => hxan + r1p  (cytoplasm)
   Genes: Cbei_3125 or Cbei_4142

16. Uracil phosphoribosyltransferase, EC 2.4.2.9
   prpp + ura => ppi + ump  (cytoplasm)
   Genes: Cbei_0408 or Cbei_1596

17. 5'-nucleotidase (UMP), EC 3.1.3.5
   h2o + ump => pi + uri  (cytoplasm)
   Genes: Cbei_1007 or Cbei_0635

18. Uridine kinase  ATPUridine, EC 2.7.1.213, 2.7.1.48
   atp + uri => adp + h + ump  (cytoplasm)
   Genes: Cbei_2856 or Cbei_4512 or Cbei_1559

19. UMP kinase, EC 2.7.4.14, 2.7.4.22, 2.7.4.4
   atp + ump => adp + udp  (cytoplasm)
   Genes: Cbei_2764 or Cbei_4066 or Cbei_2544

20. Uridine kinase (GTP:Uridine), EC 2.7.1.48
   gtp + uri => gdp + h + ump  (cytoplasm)
   Genes: Cbei_2856 or Cbei_4512 or Cbei_1560

21. Cytidylate kinase (CMP), EC 2.7.4.14, 2.7.4.25
   atp + cmp => adp + cdp  (cytoplasm)
   Genes: Cbei_2544 or Cbei_2764 or Cbei_4066

22. Nucleoside-diphosphate kinase (ATP:CDP), EC 2.7.4.6
   atp + cdp <=> adp + ctp  (cytoplasm)
   Genes: Cbei_4232

23. Ribonucleoside triphosphate reductase  CTP, EC 1.17.4.2
   ctp + trdrd => dctp + h2o + trdox  (cytoplasm)
   Genes: Cbei_0068

24. DCTP deaminase, EC 3.5.4.13
   dctp + h2o + h => dutp + nh4  (cytoplasm)
   Genes: Cbei_4595

25. DUTP diphosphatase, EC 3.6.1.-, 3.6.1.23, 3.6.1.9
   dutp + h2o => dump + h + ppi  (cytoplasm)
   Genes: Cbei_0656

26. 5'-nucleotidase (dUMP), EC 3.1.3.5, 3.1.3.89
   dump + h2o => duri + pi  (cytoplasm)
   Genes: Cbei_0402 or Cbei_2809

27. Deoxyuridine kinase (ATP:Deoxyuridine), EC 2.7.1.145, 2.7.1.21
   atp + duri => adp + dump + h  (cytoplasm)
   Genes: Cbei_0402 or Cbei_2809

28. Thymidylate synthase, EC 2.1.1.45
   dump + mlthf => dhf + dtmp  (cytoplasm)
   Genes: Cbei_4952

29. DTMP kinase, EC 2.7.4.12, 2.7.4.13, 2.7.4.9
   atp + dtmp => adp + dtdp  (cytoplasm)
   Genes: Cbei_0113 or Cbei_1515

30. Nucleoside-diphosphate kinase (ATP:dTDP), EC 2.7.4.6
   atp + dtdp => adp + dttp  (cytoplasm)
   Genes: Cbei_4232

31. 5'-nucleotidase (dTMP), EC 3.1.3.35, 3.1.3.5, 3.1.3.89
   dtmp + h2o => pi + thymd  (cytoplasm)
   Genes: Cbei_1007 or Cbei_0638

32. Thymidine kinase (ATP:thymidine), EC 2.7.1.145, 2.7.1.21
   atp + thymd => adp + dtmp + h  (cytoplasm)
   Genes: Cbei_0402 or Cbei_2809

33. Deoxyuridine phosphorylase, EC 2.4.2.1, 2.4.2.2, 2.4.2.3
   duri + pi => 2dr1p + ura  (cytoplasm)
   Genes: Cbei_3125 or Cbei_4142

34. Nucleoside-diphosphate kinase (ATP:dUDP), EC 2.7.4.6
   atp + dudp <=> adp + dutp  (cytoplasm)
   Genes: Cbei_4232

35. Nucleoside triphosphate pyrophosphorylase (dctp), EC 3.6.1.12, 3.6.1.65, 3.6.1.9
   dctp + h2o => dcmp + h + ppi  (cytoplasm)
   Genes: Cbei_0090 or Cbei_2775

36. Cytidylate kinase (dCMP), EC 2.7.4.13, 2.7.4.14, 2.7.4.25
   atp + dcmp => adp + dcdp  (cytoplasm)
   Genes: Cbei_2544 or Cbei_2764 or Cbei_4067

37. Nucleoside-diphosphate kinase (ATP:dCDP), EC 2.7.4.6
   atp + dcdp => adp + dctp  (cytoplasm)
   Genes: Cbei_4232

38. 5'-nucleotidase (dCMP), EC 3.1.3.5, 3.1.3.89
   dcmp + h2o => dcyt + pi  (cytoplasm)
   Genes: Cbei_1007 or Cbei_0636

39. Deoxycytidine deaminase, EC 3.5.4.5
   dcyt + h2o + h => duri + nh4  (cytoplasm)
   Genes: Cbei_3128 or Cbei_3434

40. Ribonucleoside-diphosphate reductase (CDP), EC 1.17.4.1
   cdp + trdrd => dcdp + h2o + trdox  (cytoplasm)
   Genes: Cbei_0194 or Cbei_0197

41. Deoxyadenylate kinase, EC 2.7.4.11, 2.7.4.13, 2.7.4.3
   atp + damp <=> adp + dadp  (cytoplasm)
   Genes: Cbei_0172

42. Nucleoside-diphosphate kinase (ATP:dADP), EC 2.7.4.6
   atp + dadp <=> adp + datp  (cytoplasm)
   Genes: Cbei_4232

43. Pyruvate kinase(2), EC 2.7.1.40
   dadp + h + pep => datp + pyr  (cytoplasm)
   Genes: Cbei_1412 or Cbei_4851

44. Deoxyguanylate kinase (dGMP:ATP), EC 2.7.4.12, 2.7.4.13, 2.7.4.8
   atp + dgmp <=> adp + dgdp  (cytoplasm)
   Genes: Cbei_1141

45. Nucleoside-diphosphate kinase (ATP:dGDP), EC 2.7.4.6
   atp + dgdp <=> adp + dgtp  (cytoplasm)
   Genes: Cbei_4232

46. Nucleoside triphosphate tripolyhydrolase, EC 3.1.5.1
   dgtp + h2o => dgsn + pppi  (cytoplasm)
   Genes: Cbei_0851

47. 5'-nucleotidase (dGMP), EC 3.1.3.5, 3.1.3.89
   dgmp + h2o <=> dgsn + pi  (cytoplasm)
   Genes: Cbei_1007 or Cbei_0640

48. Pyruvate kinase(3), EC 2.7.1.40
   dgdp + h + pep => dgtp + pyr  (cytoplasm)
   Genes: Cbei_1412 or Cbei_4851

49. Guanylate kinase (GMP:ATP), EC 2.7.4.8
   atp + gmp => adp + gdp  (cytoplasm)
   Genes: Cbei_1141

50. Nucleoside-diphosphate kinase (ATP:GDP), EC 2.7.4.6
   atp + gdp <=> adp + gtp  (cytoplasm)
   Genes: Cbei_4232

51. Nucleoside-diphosphate kinase (ATP:UDP), EC 2.7.4.6
   atp + udp => adp + utp  (cytoplasm)
   Genes: Cbei_4232

52. Ribonucleoside triphosphate reductase  UTP, EC 1.17.4.2
   trdrd + utp => dutp + h2o + trdox  (cytoplasm)
   Genes: Cbei_0068

53. 5'-nucleotidase (CMP), EC 3.1.3.5, 3.1.3.91
   cmp + h2o => cytd + pi  (cytoplasm)
   Genes: Cbei_1007 or Cbei_0637

54. Cytidine deaminase, EC 3.5.4.5
   cytd + h2o + h => nh4 + uri  (cytoplasm)
   Genes: Cbei_3128 or Cbei_3434

55. ATP:cytidine 5'-phosphotransferase, EC 2.7.1.213, 2.7.1.48
   atp + cytd => adp + cmp + h  (cytoplasm)
   Genes: Cbei_2856 or Cbei_4512

56. Cytidine kinase (GTP), EC 2.7.1.213, 2.7.1.48
   cytd + gtp => cmp + gdp + h  (cytoplasm)
   Genes: Cbei_2856 or Cbei_4512

57. 5'-nucleotidase (dAMP), EC 3.1.3.5, 3.1.3.89
   damp + h2o <=> dad-2 + pi  (cytoplasm)
   Genes: Cbei_1007 or Cbei_0639

58. 5'-nucleotidase (AMP), EC 3.1.3.5
   amp + h2o => adn + pi  (cytoplasm)
   Genes: Cbei_1007 or Cbei_0637

59. Adenosine deaminase, EC 3.5.4.4
   adn + h2o + h => ins + nh4  (cytoplasm)
   Genes: Cbei_0513

60. 5'-nucleotidase (GMP), EC 3.1.3.5
   gmp + h2o => gsn + pi  (cytoplasm)
   Genes: Cbei_1007 or Cbei_0638

61. Purine-nucleoside phosphorylase (Guanosine), EC 2.4.2.1, 2.4.2.15
   gsn + pi => gua + r1p  (cytoplasm)
   Genes: Cbei_3125 or Cbei_4142

62. Nucleoside-triphosphatase (GTP), EC 3.6.1.15, 3.6.1.5, 3.6.5.1
   gtp + h2o => gdp + h + pi  (cytoplasm)
   Genes: Cbei_1152

63. Ribonucleoside-diphosphate reductase (ADP), EC 1.17.4.1
   adp + trdrd => dadp + h2o + trdox  (cytoplasm)
   Genes: Cbei_0194 or Cbei_0195

64. Ribonucleoside-diphosphate reductase (GDP), EC 1.17.4.1
   gdp + trdrd => dgdp + h2o + trdox  (cytoplasm)
   Genes: Cbei_0194 or Cbei_0196

65. Ribonucleoside-diphosphate reductase (UDP), EC 1.17.4.1
   trdrd + udp => dudp + h2o + trdox  (cytoplasm)
   Genes: Cbei_0194 or Cbei_0195

66. Ribonucleoside triphosphate reductase  ATP, EC 1.17.4.2
   atp + trdrd => datp + h2o + trdox  (cytoplasm)
   Genes: Cbei_0068

67. Ribonucleoside triphosphate reductase  GTP, EC 1.17.4.2
   gtp + trdrd => dgtp + h2o + trdox  (cytoplasm)
   Genes: Cbei_0068

Genes: Cbei_0513, Cbei_1277, Cbei_1975, Cbei_0172, Cbei_1539, Cbei_4228, Cbei_3128, Cbei_3434, Cbei_2856, Cbei_4512, Cbei_2544, Cbei_2764, Cbei_4066, Cbei_4067, Cbei_4595, Cbei_1141, Cbei_0113, Cbei_1515, Cbei_0402, Cbei_2809, Cbei_3125, Cbei_4142, Cbei_0656, Cbei_1972, Cbei_0099, Cbei_1984, Cbei_4232, Cbei_1007, Cbei_0635, Cbei_0636, Cbei_0637, Cbei_0638, Cbei_0639, Cbei_0640, Cbei_1152, Cbei_0090, Cbei_2775, Cbei_0851, Cbei_4143, Cbei_1412, Cbei_4851, Cbei_0194, Cbei_0195, Cbei_0196, Cbei_0197, Cbei_0068, Cbei_4952, Cbei_0408, Cbei_1596, Cbei_1559, Cbei_1560

Subsystem: Nucleotide Salvage Pathway